One subsystem of Lactobacillus frumenti DSM 13145 (Tjmoutinho/Lactobacillus), a genome-scale metabolic model of Limosilactobacillus frumenti DSM 13145: 7 reactions and 4 genes.
The model file names no subsystems; reactions are grouped by the subsystem or pathway that their identifiers have in BiGG, VMH, KEGG or MetaCyc, so a group may be only a fragment of its pathway.

- ATP + L-Lysine + UDP-N-acetylmuramoyl-L-alanyl-D-glutamate <=> ADP + Phosphate + H+ + UDP-N-acetylmuramoyl-L-alanyl-D-glutamyl-L-lysine in the cytosol. UDP-N-acetylmuramoyl-L-alanyl-D-glutamate:L-lysine gamma-ligase (ADP-forming) (EC 6.3.2.7), encoded by 1423746_._3_._peg_._1155.
- H2O + Bactoprenyl diphosphate => Phosphate + 2 H+ + Undecaprenylphosphate in the cytosol. Undecaprenyl-diphosphate phosphohydrolase (EC 3.6.1.27), no gene assigned.
- Undecaprenylphosphate + UDPMurAc(oyl-L-Ala-D-gamma-Glu-L-Lys-D-Ala-D-Ala) <=> UMP + MurAc(oyl-L-Ala-D-gamma-Glu-L-Lys-D-Ala-D-Ala)-diphospho- undecaprenol in the cytosol. UDPMurAc(oyl-L-Ala-D-gamma-Glu-L-Lys-D-Ala-D-Ala):undecaprenyl-phosphate phospho-N-acetylmuramoyl-pentapeptide-transferase (EC 2.7.8.13), encoded by 1423746_._3_._peg_._1467.
- Undecaprenylphosphate + UDP-N-acetylmuramoyl-L-alanyl-D-glutamyl-6-carboxy-L-lysyl-D-alanyl- D-alanine <=> UMP + Undecaprenyl-diphospho-N-acetylmuramoyl-L-alanyl-D-glutamyl-meso-2-6-diaminopimeloyl-D-alanyl-D-alanine in the cytosol. UDP-N-acetylmuramoyl-L-alanyl-gamma-D-glutamyl-meso-2,6-diaminopimeloyl-D-alanyl-D-alanine:undecaprenyl-phosphate phospho-N-acetylmuramoyl-pentapeptide-transferase (EC 2.7.8.13), encoded by 1423746_._3_._peg_._1467.
- UDP-N-acetylglucosamine + Undecaprenyl-diphospho-N-acetylmuramoyl-L-alanyl-D-glutamyl-meso-2-6-diaminopimeloyl-D-alanyl-D-alanine <=> UDP + Undecaprenyl-diphospho-N-acetylmuramoyl--N-acetylglucosamine-L-ala-D-glu-meso-2-6-diaminopimeloyl-D-ala-D-ala in the cytosol. UDP-N-acetyl-D-glucosamine:undecaprenyl-diphospho-N-acetylmuramoyl-L-alanyl-gamma-D-glutamyl-meso-2,6-diaminopimeloyl-D-alanyl-D-alanine 4-beta-N-acetylglucosaminlytransferase (EC 2.4.1.227), encoded by 1423746_._3_._peg_._1469.
- UDP-N-acetylglucosamine + MurAc(oyl-L-Ala-D-gamma-Glu-L-Lys-D-Ala-D-Ala)-diphospho- undecaprenol <=> UDP + Undecaprenyl-diphospho-N-acetylmuramoyl-(N-acetylglucosamine)-L-alanyl-gamma-D-glutamyl-L-lysyl-D-alanyl-D-alanine in the cytosol. UDP-N-acetyl-D-glucosamine:N-acetyl-alpha-D-muramyl(oyl-L-Ala-gamma-D-Glu-L-Lys-D-Ala-D-Ala)-diphosphoundecaprenol 4-beta-N-acetylglucosaminlytransferase (EC 2.4.1.227), encoded by 1423746_._3_._peg_._1469.
- ATP + NH3 + Undecaprenyl-diphospho-N-acetylmuramoyl-(N-acetylglucosamine)-L-alanyl-gamma-D-glutamyl-L-lysyl-D-alanyl-D-alanine => ADP + Phosphate + H+ + Undecaprenyl-diphospho-N-acetylmuramoyl-(N-acetylglucosamine)-L-alanyl-D-isoglutaminyl-L-lysyl-D-alanyl-D-alanine in the cytosol. Undecaprenyl-diphospho-N-acetylmuramoyl-(N-acetylglucosamine)-L-alanyl-gamma-D-glutamyl-L-lysyl-D-alanyl-D-alanine:ammonia ligase (ADP-forming) (EC 6.3.5.-), encoded by 1423746_._3_._peg_._1148.

Genes: 1423746_._3_._peg_._1469, 1423746_._3_._peg_._1467, 1423746_._3_._peg_._1155, 1423746_._3_._peg_._1148

Subsystem: Peptidoglycan biosynthesis